One subsystem of 762209.0 (lanl/friendlyNets), a genome-scale metabolic model of Bifidobacterium callitrichos: 52 reactions and 43 genes.
The model file names no subsystems; reactions are grouped by the subsystem or pathway that their identifiers have in BiGG, VMH, KEGG or MetaCyc, so a group may be only a fragment of its pathway.

reaction | equation | compartment | EC | gene rule | PMID
XTP pyrophosphohydrolase | XTP + H2O → XMP + PPi + 2 H+ | cytosol | 3.6.1.-, 3.6.1.19, 3.6.1.66 | EMB92_RS11110 | -
Xanthosine-5'-phosphate:L-glutamine amido-ligase (AMP-forming) | H2O + ATP + L-Glutamine + XMP → PPi + AMP + L-Glutamate + 3 H+ + GMP | cytosol | 6.3.5.2 | guaA or guaA | -
Guanosine 5'-monophosphate phosphohydrolase | GMP + H2O → Guanosine + Phosphate | cytosol | 3.1.3.5 | EMB92_RS07605 or EMB92_RS07775 or EMB92_RS08745 | -
Guanosine ribohydrolase | H2O + Guanosine ⇌ D-Ribose + Guanine | cytosol | 3.2.2.1, 3.2.2.8 | EMB92_RS11250 or EMB92_RS08600 | -
Xanthosine ribohydrolase | Xanthosine + H2O ⇌ D-Ribose + XAN | cytosol | 3.2.2.1, 3.2.2.8 | EMB92_RS11250 or EMB92_RS08600 | -
Inosine ribohydrolase | H2O + Inosine ⇌ D-Ribose + HYXN | cytosol | 3.2.2.1, 3.2.2.2, 3.2.2.8 | EMB92_RS11250 or EMB92_RS08600 | -
IMP:diphosphate phospho-D-ribosyltransferase | PRPP + HYXN → IMP + PPi + H+ | cytosol | 2.4.2.8 | hpt | -
IMP:L-aspartate ligase (GDP-forming) | GTP + L-Aspartate + IMP → Phosphate + GDP + 2 H+ + Adenylosuccinate | cytosol | 6.3.4.4 | EMB92_RS06940 | -
N6-(1,2-dicarboxyethyl)AMP AMP-lyase (fumarate-forming) | Adenylosuccinate ⇌ AMP + Fumarate | cytosol | 4.3.2.2 | purB or purB | -
1-(5'-Phosphoribosyl)-5-amino-4-(N-succinocarboxamide)-imidazole AMP-lyase | SAICAR ⇌ H+ + Fumarate + AICAR | cytosol | 4.3.2.2 | purB | -
1-(5'-Phosphoribosyl)-5-amino-4-imidazolecarboxamide:pyrophosphate phosphoribosyltransferase | AICAR + PPi + H+ ⇌ 5-Amino-4-imidazolecarboxyamide + PRPP | cytosol | 2.4.2.7 | EMB92_RS00435 | -
AMP:diphosphate phospho-D-ribosyltransferase | PRPP + Adenine → PPi + AMP + H+ | cytosol | 2.4.2.7, 2.4.2.8 | EMB92_RS00435 | -
5-phosphoribosylamine:diphosphate phospho-alpha-D-ribosyltransferase (glutamate-amidating) | H2O + L-Glutamine + PRPP → 5-Phosphoribosylamine + PPi + L-Glutamate + H+ | cytosol | 2.4.2.14 | purF | -
5-Phospho-D-ribosylamine:glycine ligase (ADP-forming) | ATP + Glycine + 5-Phosphoribosylamine → GAR + ADP + Phosphate + H+ | cytosol | 6.3.4.13 | purD | -
GMP:diphosphate 5-phospho-alpha-D-ribosyltransferase | Guanine + PRPP → PPi + H+ + GMP | cytosol | 2.4.2.22, 2.4.2.7, 2.4.2.8 | hpt | -
ATP:GMP phosphotransferase | ATP + H+ + GMP ⇌ ADP + GDP | cytosol | 2.7.4.8 | WP_150393934.1 | -
XMP:pyrophosphate phosphoribosyltransferase | PRPP + XAN → PPi + H+ + XMP | cytosol | 2.4.2.22, 2.4.2.8 | EMB92_RS00720 | -
Xanthosine 5'-phosphate phosphohydrolase | H2O + XMP → Phosphate + Xanthosine | cytosol | 3.1.3.5 | EMB92_RS07605 or EMB92_RS07775 or EMB92_RS08745 | -
IMP:NAD+ oxidoreductase | H2O + NAD + IMP ⇌ NADH + H+ + XMP | cytosol | 1.1.1.205 | guaB or EMB92_RS00915 | -
10-Formyltetrahydrofolate:5'-phosphoribosyl-5-amino-4-imidazolecarboxamide formyltransferase | 10-Formyltetrahydrofolate + AICAR ⇌ Tetrahydrofolate + FAICAR | cytosol | 2.1.2.3 | purH | -
IMP 1,2-hydrolase (decyclizing) | H2O + IMP ⇌ FAICAR | cytosol | 2.1.2.3, 3.5.4.10 | purH | -
Inosine 5'-monophosphate phosphohydrolase | H2O + IMP → Inosine + Phosphate | cytosol | 3.1.3.5, 3.1.3.99 | EMB92_RS07605 or EMB92_RS07775 or EMB92_RS08745 | -
guanosine-3',5'-bis(diphosphate) 3'-diphosphohydrolase | Guanosine 3',5'-bis(diphosphate) + H2O → GDP + PPi | cytosol | 3.1.7.2 | EMB92_RS01700 | -
Inosine 5'-triphosphate pyrophosphohydrolase | ITP + H2O → PPi + 2 H+ + IMP | cytosol | 3.6.1.-, 3.6.1.19, 3.6.1.8 | EMB92_RS11110 | -
ATP:AMP phosphotransferase | ATP + AMP + H+ ⇌ 2 ADP | cytosol | 2.7.4.3 | EMB92_RS04835 | -
2'-Deoxyguanosine 5'-monophosphate phosphohydrolase | dGMP + H2O → Deoxyguanosine + Phosphate | cytosol | 3.1.3.5 | EMB92_RS07775 or EMB92_RS08745 or EMB92_RS07605 | -
2'-Deoxyguanosine 5'-triphosphate:oxydized-thioredoxin 2'-oxidoreductase | GTP + trdrd → H2O + dGTP + trdox | cytosol | 1.17.4.2 | nrdD | -
dGTP:pyruvate 2-O-phosphotransferase | dGTP + Pyruvate ⇌ dGDP + Phosphoenolpyruvate + H+ | cytosol | 2.7.1.40 | pyk | -
dATP:pyruvate 2-O-phosphotransferase | Pyruvate + dATP ⇌ Phosphoenolpyruvate + H+ + dADP | cytosol | 2.7.1.40 | pyk | -
ATP:dAMP phosphotransferase | dAMP + ATP + H+ ⇌ ADP + dADP | cytosol | 2.7.4.11, 2.7.4.3 | EMB92_RS04835 | -
ATP:(d)GMP phosphotransferase | ATP + H+ + dGMP ⇌ ADP + dGDP | cytosol | 2.7.4.12, 2.7.4.8 | WP_150393934.1 | -
Adenosine 5'-monophosphate phosphohydrolase | H2O + AMP → Adenosine + Phosphate | cytosol | 3.1.3.5 | EMB92_RS07605 | -
ATP:adenosine 5'-phosphotransferase | ATP + Adenosine → ADP + AMP + H+ | cytosol | 2.7.1.20, 2.7.1.74 | - | -
P1,P4-bis(5'-adenosyl)-tetraphosphate adenylohydrolase | AppppA + H2O ⇌ ATP + AMP + H+ | cytosol | 3.6.1.17, 3.6.1.61 | EMB92_RS11490 | -
ADPribose ribophosphohydrolase | ADPribose + H2O → AMP + 2 H+ + ribose-5-phosphate | cytosol | 3.6.1.-, 3.6.1.13, 3.6.1.21 | EMB92_RS02770 or EMB92_RS02790 | -
2'-Deoxyadenosine 5'-diphosphate:oxidized-thioredoxin 2'-oxidoreductase | ADP + trdrd → H2O + dADP + trdox | cytosol | 1.17.4.1 | nrdF and nrdI and nrdE | -
GTP:pyruvate 2-O-phosphotransferase | Pyruvate + GTP → GDP + Phosphoenolpyruvate + H+ | cytosol | 2.7.1.40 | pyk | -
ATP:GTP 3'-diphosphotransferase | ATP + GTP → Guanosine 5'-triphosphate,3'-diphosphate + AMP + 2 H+ | cytosol | 2.7.6.5 | WP_150393593.1 or EMB92_RS01700 | -
ATP diphosphate-lyase (cyclizing; 3',5'-cyclic-AMP-forming) | ATP → cAMP + PPi + H+ | cytosol | 4.6.1.1 | EMB92_RS05330 | -
Urea amidohydrolase | H2O + 2 H+ + Urea → CO2 + 2 NH3 | cytosol | 3.5.1.5 | (ureC and ureA) or (ureG and EMB92_RS09040 and EMB92_RS09050 and EMB92_RS09055) | -
5'-Phosphoribosylformylglycinamide:L-glutamine amido-ligase (ADP-forming) | N-Formyl-GAR + H2O + ATP + L-Glutamine → ADP + Phosphate + L-Glutamate + H+ + 5'-Phosphoribosylformylglycinamidine | cytosol | 6.3.5.3 | EMB92_RS03105 and EMB92_RS03105 | -
2-(Formamido)-N1-(5-phosphoribosyl)acetamidine cyclo-ligase (ADP-forming) | 5'-Phosphoribosylformylglycinamidine + ATP → AIR + ADP + Phosphate + H+ | cytosol | 6.3.3.1 | purM | -
5-amino-1-(5-phospho-D-ribosyl)imidazole:carbon-dioxide ligase (ADP-forming) | ATP + H2CO3 + AIR → ADP + Phosphate + H+ + 5-phosphoribosyl-5-carboxyaminoimidazole | cytosol | 6.3.4.18 | purK | -
5-carboxyamino-1-(5-phospho-D-ribosyl)imidazole carboxymutase | 5-phosphoribosyl-5-carboxyaminoimidazole ⇌ 5'-Phosphoribosyl-4-carboxy-5-aminoimidazole | cytosol | 5.4.99.18 | purE | -
1-(5-Phosphoribosyl)-5-amino-4-carboxyimidazole:L-aspartate ligase (ADP-forming) | 5'-Phosphoribosyl-4-carboxy-5-aminoimidazole + ATP + L-Aspartate → SAICAR + ADP + Phosphate + H+ | cytosol | 6.3.2.6 | purC | -
2'-Deoxyadenosine 5'-monophosphate phosphohydrolase | H2O + dAMP → Deoxyadenosine + Phosphate | cytosol | 3.1.3.5 | EMB92_RS07605 or EMB92_RS07775 or EMB92_RS08745 | -
2'-Deoxyguanosine 5'-diphosphate:oxidized-thioredoxin 2'-oxidoreductase | GDP + trdrd → H2O + dGDP + trdox | cytosol | 1.17.4.1 | trxA or (nrdF and nrdI and nrdE) | -
2'-Deoxyinosine-5'-triphosphate pyrophosphohydrolase | dITP + H2O → dIMP + PPi + 2 H+ | cytosol | 3.6.1.-, 3.6.1.19 | EMB92_RS11110 | -
2'-Deoxyadenosine 5'-triphosphate:oxydized-thioredoxin 2'-oxidoreductase | ATP + trdrd → H2O + dATP + trdox | cytosol | 1.17.4.2 | nrdD | -
(S)(+)-Allantoin amidohydrolase | (S)-(+)-allantoin + H2O → H+ + Allantoate | cytosol | 3.5.2.5 | allB | -
rxn04457 | 5-Hydroxy-2-oxo-4-ureido-2,5-dihydro-1H-imidazole-5-carboxylate → (R)-Allantoin + CO2 | cytosol | - | - | -
ATP:GDP phosphotransferase | ATP + GDP → ADP + GTP | cytosol | 2.7.4.6 | - | -

Genes: hpt, purB, EMB92_RS00435, EMB92_RS11110, EMB92_RS01700, EMB92_RS04835, EMB92_RS07605, EMB92_RS07775, EMB92_RS08745, pyk, guaA, nrdD, EMB92_RS11250, EMB92_RS08600, purF, EMB92_RS06940, WP_150393934.1, EMB92_RS11490, purC, EMB92_RS00720, purH, purE, EMB92_RS02770, EMB92_RS02790, purD, nrdF, nrdI, nrdE, WP_150393593.1, EMB92_RS05330, ureC, ureA, ureG, EMB92_RS09040, EMB92_RS09050, EMB92_RS09055, purM, guaB, EMB92_RS00915, EMB92_RS03105, trxA, purK, allB

Subsystem: Purine metabolism